Path2Models BMID000000141422: Primary bile acid biosynthesis
Organism: Acidovorax ebreus (strain TPSY)
3 reactions and 2 genes.
The model assigns no subsystems; reactions are grouped by the KEGG pathway of their KEGG reaction, so a group may be only a fragment of its pathway. Arrows are two-way because the pipeline did not curate directions.

1. 3alpha,7alpha-dihydroxy-5beta-cholestanoyl-CoA 25-epimerase, EC 5.1.99.4
   (25R)-3alpha,7alpha-dihydroxy-5beta-cholestan-26-oyl-CoA(4-) <-> (25S)-3α,7α-dihydroxy-5β-cholestanoyl-CoA  (intracellular)
   Genes: Dtpsy_0129

2. 3alpha,7alpha,12alpha-trihydroxy-5beta-cholestan-26-oyl-CoA 25-epimerase, EC 5.1.99.4
   (25R)-3alpha,7alpha,12alpha-trihydroxy-5beta-cholestan-26-oyl-CoA(4-) <-> (25S)-3α,7α,12α-trihydroxy-5β-cholestanoyl-CoA  (intracellular)
   Genes: Dtpsy_0129

3. 3alpha,7alpha,24-trihydroxy-5beta-cholestanoyl-CoA hydro-lyase [3alpha,7alpha-dihydroxy-5beta-cholest-24-enoyl-CoA-forming], EC 4.2.1.107
   H2O + (24E)-3α,7α-dihydroxy-5β-cholest-24-enoyl-CoA <-> (24R,25R)-3α,7α,24-trihydroxy-5β-cholestanoyl CoA  (intracellular)
   Genes: MetaCyc_GHOO_139_MONOMER

Genes: Dtpsy_0129, MetaCyc_GHOO_139_MONOMER